AGORA2 Vibrio fluvialis I21563: Fatty acid synthesis
Organism: Vibrio fluvialis I21563
128 reactions and 16 genes.

1. 10-methyl-undecanoyl-ACPmalonyl-[acyl-carrier-protein] C-acyltransferase (decarboxylating) (3OAS10M11), EC 2.3.1.41
   10-methyl-undecanoyl-ACP + H+ + Malonyl-[acyl-carrier protein] -> 12-methyl-3-oxo-tridecanoyl-ACP + acyl carrier protein + CO2  (cytosol)
   Genes: (g.210315.CDS.3051) and (g.210315.CDS.2202 or g.210315.CDS.3167)

2. 12-methyl-3-oxo-tridecanoyl-ACPNADP+ oxidoreductase (3OAR12M13), EC 1.1.1.100
   12-methyl-3-oxo-tridecanoyl-ACP + H+ + NADPH <-> 12-methyl-3-hydroxy-tridecanoyl-ACP + NADP+  (cytosol)
   Genes: g.210315.CDS.2605 or g.210315.CDS.3346 or g.210315.CDS.2097 or g.210315.CDS.2939

3. 12-methyl-3-hydroxy-tridecanoyl-ACP hydro-lyase (3HAD12M13), EC 4.2.1.59
   12-methyl-3-hydroxy-tridecanoyl-ACP -> 12-methyl-trans-tridec-2-enoyl-ACP + H2O  (cytosol)
   Genes: g.210315.CDS.2875

4. 3-oxoacyl-[acyl-carrier-protein] synthase (n-C12:1) (3OAS121), EC 2.3.1.41
   cis-dec-3-enoyl-[acyl-carrier protein] (n-C10:1) + H+ + Malonyl-[acyl-carrier protein] -> 3-oxo-cis-dodec-5-enoyl-[acyl-carrier protein] + acyl carrier protein + CO2  (cytosol)

5. 12-methyl-tridecanoyl-ACPmalonyl-[acyl-carrier-protein] C-acyltransferase (decarboxylating) (3OAS12M13), EC 2.3.1.41
   12-methyl-tridecanoyl-ACP + H+ + Malonyl-[acyl-carrier protein] -> 14-methyl-3-oxo-pentadecanoyl-ACP + acyl carrier protein + CO2  (cytosol)
   Genes: (g.210315.CDS.3051) and (g.210315.CDS.3167 or g.210315.CDS.2202)

6. 14-methyl-3-oxo-pentadecanoyl-ACPNADP+ oxidoreductase (3OAR14M15), EC 1.1.1.100
   14-methyl-3-oxo-pentadecanoyl-ACP + H+ + NADPH <-> 14-methyl-3-hydroxy-pentadecanoyl-ACP + NADP+  (cytosol)
   Genes: g.210315.CDS.2097 or g.210315.CDS.2939 or g.210315.CDS.2605 or g.210315.CDS.3346

7. 14-methyl-3-hydroxy-pentadecanoyl-ACP hydro-lyase (3HAD14M15), EC 4.2.1.59
   14-methyl-3-hydroxy-pentadecanoyl-ACP -> 14-methyl-trans-pentadec-2-enoyl-ACP + H2O  (cytosol)
   Genes: g.210315.CDS.2875

8. 3-oxoacyl-[acyl-carrier-protein] synthase (n-C16:0) (3OAS160), EC 2.3.1.41
   H+ + Malonyl-[acyl-carrier protein] + Myristoyl-ACP (n-C14:0ACP) -> 3-Oxohexadecanoyl-[acyl-carrier protein] + acyl carrier protein + CO2  (cytosol)
   Genes: ((g.210315.CDS.2202 or g.210315.CDS.3167) and (g.210315.CDS.3051)) or ((g.210315.CDS.1457))

9. 3-oxoacyl-[acyl-carrier-protein] reductase (n-C16:0) (3OAR160), EC 1.1.1.100
   3-Oxohexadecanoyl-[acyl-carrier protein] + H+ + NADPH <-> R-3-hydroxypalmitoyl-[acyl-carrier protein] + NADP+  (cytosol)
   Genes: g.210315.CDS.3346 or g.210315.CDS.2605 or g.210315.CDS.2939 or g.210315.CDS.2097

10. 3-hydroxyacyl-[acyl-carrier-protein] dehydratase (n-C16:0) (3HAD160), EC 4.2.1.59
   R-3-hydroxypalmitoyl-[acyl-carrier protein] -> H2O + trans-Hexadec-2-enoyl-[acyl-carrier protein]  (cytosol)
   Genes: ((g.210315.CDS.2334)) or ((g.210315.CDS.2875))

11. 3-oxoacyl-[acyl-carrier-protein] synthase (n-C16:1) (3OAS161), EC 2.3.1.41
   H+ + Malonyl-[acyl-carrier protein] + cis-tetradec-7-enoyl-[acyl-carrier protein] (n-C14:1) -> 3-oxo-cis-palm-9-eoyl-[acyl-carrier protein] + acyl carrier protein + CO2  (cytosol)

12. 3-oxoacyl-[acyl-carrier-protein] synthase (n-C18:0) (3OAS180), EC 2.3.1.41
   H+ + Malonyl-[acyl-carrier protein] + Palmitoyl-ACP (n-C16:0ACP) -> 3-Oxooctadecanoyl-[acyl-carrier protein] + acyl carrier protein + CO2  (cytosol)
   Genes: (g.210315.CDS.3051) and (g.210315.CDS.3167 or g.210315.CDS.2202)

13. 3-oxoacyl-[acyl-carrier-protein] reductase (n-C18:0) (3OAR180), EC 1.1.1.100
   3-Oxooctadecanoyl-[acyl-carrier protein] + H+ + NADPH <-> (R)-3-Hydroxyoctadecanoyl-[acyl-carrier protein] + NADP+  (cytosol)
   Genes: g.210315.CDS.2097 or g.210315.CDS.2939 or g.210315.CDS.2605 or g.210315.CDS.3346

14. 3-hydroxyacyl-[acyl-carrier-protein] dehydratase (n-C18:0) (3HAD180), EC 4.2.1.59
   (R)-3-Hydroxyoctadecanoyl-[acyl-carrier protein] -> H2O + trans-octadec-2-enoyl-[acyl-carrier protein]  (cytosol)
   Genes: g.210315.CDS.2875

15. 3-oxoacyl-[acyl-carrier-protein] synthase (n-C18:1) (3OAS181), EC 2.3.1.41
   H+ + cis-hexadec-9-enoyl-[acyl-carrier protein] (n-C16:1) + Malonyl-[acyl-carrier protein] -> 3-oxo-cis-vacc-11-enoyl-[acyl-carrier protein] + acyl carrier protein + CO2  (cytosol)

16. 2-methylpropionyl-ACPmalonyl-[acyl-carrier-protein] C-acyltransferase (decarboxylating) (3OAS2M3), EC 2.3.1.41
   2-methylpropionyl-ACP,isobutyryl-ACP + H+ + Malonyl-[acyl-carrier protein] -> 4-methyl-3-oxo-pentanoyl-ACP + acyl carrier protein + CO2  (cytosol)
   Genes: (g.210315.CDS.3051) and (g.210315.CDS.3167 or g.210315.CDS.2202)

17. 4-methyl-3-oxo-pentanoyl-ACPNADP+ oxidoreductase (3OAR4M5), EC 1.1.1.100
   4-methyl-3-oxo-pentanoyl-ACP + H+ + NADPH <-> 4-methyl-3-hydroxy-pentanoyl-ACP + NADP+  (cytosol)
   Genes: g.210315.CDS.2939 or g.210315.CDS.2097 or g.210315.CDS.3346 or g.210315.CDS.2605

18. 4-methyl-3-hydroxy-pentanoyl-ACP hydro-lyase (3HAD4M5), EC 4.2.1.59
   4-methyl-3-hydroxy-pentanoyl-ACP -> 4-methyl-trans-pent-2-enoyl-ACP + H2O  (cytosol)
   Genes: g.210315.CDS.2875

19. 3-methylbutanoyl-ACPmalonyl-[acyl-carrier-protein] C-acyltransferase (decarboxylating) (3OAS3M4), EC 2.3.1.41
   3-methylbutanoyl-ACP,isovaleryl-ACP + H+ + Malonyl-[acyl-carrier protein] -> 5-methyl-3-oxo-hexanoyl-ACP + acyl carrier protein + CO2  (cytosol)
   Genes: (g.210315.CDS.3167 or g.210315.CDS.2202) and (g.210315.CDS.3051)

20. 5-methyl-3-oxo-hexanoyl-ACPNADP+ oxidoreductase (3OAR5M6), EC 1.1.1.100
   5-methyl-3-oxo-hexanoyl-ACP + H+ + NADPH <-> 5-methyl-3-hydroxy-hexanoyl-ACP + NADP+  (cytosol)
   Genes: g.210315.CDS.2605 or g.210315.CDS.3346 or g.210315.CDS.2097 or g.210315.CDS.2939

21. 5-methyl-3-hydroxy-hexanoyl-ACP hydro-lyase (3HAD5M6), EC 4.2.1.59
   5-methyl-3-hydroxy-hexanoyl-ACP -> 5-methyl-trans-hex-2-enoyl-ACP + H2O  (cytosol)
   Genes: g.210315.CDS.2875

22. 5mthex2eACP[c][e]:nad[c]P+ oxidoreductase (A-specific) (EAR5M6), EC 1.3.1.10
   5-methyl-trans-hex-2-enoyl-ACP + H+ + NADPH -> 5-methyl-hexanoyl-ACP + NADP+  (cytosol)

23. 5-methyl-hexanoyl-ACPmalonyl-[acyl-carrier-protein] C-acyltransferase (decarboxylating) (3OAS5M6), EC 2.3.1.41
   5-methyl-hexanoyl-ACP + H+ + Malonyl-[acyl-carrier protein] -> 7-methyl-3-oxo-octanoyl-ACP + acyl carrier protein + CO2  (cytosol)
   Genes: (g.210315.CDS.3167 or g.210315.CDS.2202) and (g.210315.CDS.3051)

24. 7-methyl-3-oxo-octanoyl-ACPNADP+ oxidoreductase (3OAR7M8), EC 1.1.1.100
   7-methyl-3-oxo-octanoyl-ACP + H+ + NADPH <-> 7-methyl-3-hydroxy-octanoyl-ACP + NADP+  (cytosol)
   Genes: g.210315.CDS.2939 or g.210315.CDS.2097 or g.210315.CDS.3346 or g.210315.CDS.2605

25. 7-methyl-3-hydroxy-octanoyl-ACP hydro-lyase (3HAD7M8), EC 4.2.1.59
   7-methyl-3-hydroxy-octanoyl-ACP -> 7-methyl-trans-oct-2-enoyl-ACP + H2O  (cytosol)
   Genes: g.210315.CDS.2875

26. 7mtoct2eACP[c][e]:nad[c]P+ oxidoreductase (A-specific) (EAR7M8), EC 1.3.1.10
   7-methyl-trans-oct-2-enoyl-ACP + H+ + NADPH -> 7-methyl-octanoyl-ACP + NADP+  (cytosol)

27. 7-methyl-octanoyl-ACPmalonyl-[acyl-carrier-protein] C-acyltransferase (decarboxylating) (3OAS7M8), EC 2.3.1.41
   7-methyl-octanoyl-ACP + H+ + Malonyl-[acyl-carrier protein] -> 9-methyl-3-oxo-decanoyl-ACP + acyl carrier protein + CO2  (cytosol)
   Genes: (g.210315.CDS.3167 or g.210315.CDS.2202) and (g.210315.CDS.3051)

28. 9-methyl-3-oxo-decanoyl-ACPNADP+ oxidoreductase (3OAR9M10), EC 1.1.1.100
   9-methyl-3-oxo-decanoyl-ACP + H+ + NADPH <-> 9-methyl-3-hydroxy-decanoyl-ACP + NADP+  (cytosol)
   Genes: g.210315.CDS.2097 or g.210315.CDS.2939 or g.210315.CDS.2605 or g.210315.CDS.3346

29. 9-methyl-3-hydroxy-decanoyl-ACP hydro-lyase (3HAD9M10), EC 4.2.1.59
   9-methyl-3-hydroxy-decanoyl-ACP -> 9-methyl-trans-dec-2-enoyl-ACP + H2O  (cytosol)
   Genes: g.210315.CDS.2875

30. 9-methyl-trans-dec-2-enoyl-ACPNAD+ oxidoreductase (A-specific) (EAR9M10x), EC 1.3.1.9
   9-methyl-trans-dec-2-enoyl-ACP + H+ + NADH -> 9-methyl-decanoyl-ACP + NAD+  (cytosol)

31. 9-methyl-decanoyl-ACPmalonyl-[acyl-carrier-protein] C-acyltransferase (decarboxylating) (3OAS9M10), EC 2.3.1.41
   9-methyl-decanoyl-ACP + H+ + Malonyl-[acyl-carrier protein] -> 11-methyl-3-oxo-dodecanoyl-ACP + acyl carrier protein + CO2  (cytosol)
   Genes: (g.210315.CDS.3051) and (g.210315.CDS.3167 or g.210315.CDS.2202)

32. 11-methyl-3-oxo-dodecanoyl-ACPNADP+ oxidoreductase (3OAR11M12), EC 1.1.1.100
   11-methyl-3-oxo-dodecanoyl-ACP + H+ + NADPH <-> 11-methyl-3-hydroxy-dodecanoyl-ACP + NADP+  (cytosol)
   Genes: g.210315.CDS.3346 or g.210315.CDS.2605 or g.210315.CDS.2939 or g.210315.CDS.2097

33. 11-methyl-3-hydroxy-dodecanoyl-ACP hydro-lyase (3HAD11M12), EC 4.2.1.59
   11-methyl-3-hydroxy-dodecanoyl-ACP -> 11-methyl-trans-dodec-2-enoyl-ACP + H2O  (cytosol)
   Genes: g.210315.CDS.2875

34. 11-methyl-trans-dodec-2-enoyl-ACPNAD+ oxidoreductase (A-specific) (EAR11M12x), EC 1.3.1.9
   11-methyl-trans-dodec-2-enoyl-ACP + H+ + NADH -> 11-methyl-dodecanoyl-ACP + NAD+  (cytosol)

35. 11-methyl-dodecanoyl-ACPmalonyl-[acyl-carrier-protein] C-acyltransferase (decarboxylating) (3OAS11M12), EC 2.3.1.41
   11-methyl-dodecanoyl-ACP + H+ + Malonyl-[acyl-carrier protein] -> 13-methyl-3-oxo-tetra-decanoyl-ACP + acyl carrier protein + CO2  (cytosol)
   Genes: (g.210315.CDS.3051) and (g.210315.CDS.3167 or g.210315.CDS.2202)

36. 13-methyl-3-oxo-tetra-decanoyl-ACPNADP+ oxidoreductase (3OAR13M14), EC 1.1.1.100
   13-methyl-3-oxo-tetra-decanoyl-ACP + H+ + NADPH <-> 13-methyl-3-hydroxy-tetra-decanoyl-ACP + NADP+  (cytosol)
   Genes: g.210315.CDS.2097 or g.210315.CDS.2939 or g.210315.CDS.2605 or g.210315.CDS.3346

37. 13-methyl-3-hydroxy-tetra-decanoyl-ACP hydro-lyase (3HAD13M14), EC 4.2.1.59
   13-methyl-3-hydroxy-tetra-decanoyl-ACP -> 13-methyl-trans-tetra-dec-2-enoyl-ACP + H2O  (cytosol)
   Genes: g.210315.CDS.2875

38. 13-methyl-trans-tetra-dec-2-enoyl-ACPNAD+ oxidoreductase (A-specific) (EAR13M14x), EC 1.3.1.9
   13-methyl-trans-tetra-dec-2-enoyl-ACP + H+ + NADH -> 13-methyl-tetra-decanoyl-ACP + NAD+  (cytosol)

39. 13-methyl-tetra-decanoyl-ACPmalonyl-[acyl-carrier-protein] C-acyltransferase (decarboxylating) (3OAS13M14), EC 2.3.1.41
   13-methyl-tetra-decanoyl-ACP + H+ + Malonyl-[acyl-carrier protein] -> 15-methyl-3-oxo-hexa-decanoyl-ACP + acyl carrier protein + CO2  (cytosol)
   Genes: (g.210315.CDS.3051) and (g.210315.CDS.2202 or g.210315.CDS.3167)

40. 15-methyl-3-oxo-hexa-decanoyl-ACPNADP+ oxidoreductase (3OAR15M16), EC 1.1.1.100
   15-methyl-3-oxo-hexa-decanoyl-ACP + H+ + NADPH <-> 15-methyl-3-hydroxy-hexa-decanoyl-ACP + NADP+  (cytosol)
   Genes: g.210315.CDS.2097 or g.210315.CDS.2939 or g.210315.CDS.2605 or g.210315.CDS.3346

41. 15-methyl-3-hydroxy-hexa-decanoyl-ACP hydro-lyase (3HAD15M16), EC 4.2.1.59
   15-methyl-3-hydroxy-hexa-decanoyl-ACP -> 15-methyl-trans-hexa-dec-2-enoyl-ACP + H2O  (cytosol)
   Genes: g.210315.CDS.2875

42. 15mtpalm2eACP[c][e]:nad[c]P+ oxidoreductase (A-specific) (EAR15M16), EC 1.3.1.10
   15-methyl-trans-hexa-dec-2-enoyl-ACP + H+ + NADPH -> 15-methyl-hexa-decanoyl-ACP + NADP+  (cytosol)

43. 4-methyl-3-oxo-hexanoyl-ACPmalonyl-[acyl-carrier-protein] C-acyltransferase (decarboxylating) (3OAS4M3O6), EC 2.3.1.41
   2-methylbutanoyl-ACP,2-methylbutyryl-ACP + H+ + Malonyl-[acyl-carrier protein] -> 4-methyl-3-oxo-hexanoyl-ACP + acyl carrier protein + CO2  (cytosol)
   Genes: (g.210315.CDS.2202 or g.210315.CDS.3167) and (g.210315.CDS.3051)

44. 4-methyl-3-oxo-hexanoyl-ACPNADP+ oxidoreductase (3OAR4M6), EC 1.1.1.100
   4-methyl-3-oxo-hexanoyl-ACP + H+ + NADPH <-> 4-methyl-3-hydroxy-hexanoyl-ACP + NADP+  (cytosol)
   Genes: g.210315.CDS.2939 or g.210315.CDS.2097 or g.210315.CDS.3346 or g.210315.CDS.2605

45. 4-methyl-3-hydroxy-hexanoyl-ACP hydro-lyase (3HAD4M6), EC 4.2.1.59
   4-methyl-3-hydroxy-hexanoyl-ACP -> 4-methyl-trans-hex-2-enoyl-ACP + H2O  (cytosol)
   Genes: g.210315.CDS.2875

46. 4mthex2eACP[c][e]:nad[c]P+ oxidoreductase (A-specific) (EAR4M6), EC 1.3.1.10
   4-methyl-trans-hex-2-enoyl-ACP + H+ + NADPH -> 4-methyl-hexanoyl-ACP + NADP+  (cytosol)

47. 4-methyl-hexanoyl-ACPmalonyl-[acyl-carrier-protein] C-acyltransferase (decarboxylating) (3OAS4M6), EC 2.3.1.41
   4-methyl-hexanoyl-ACP + H+ + Malonyl-[acyl-carrier protein] -> 6-methyl-3-oxo-octanoyl-ACP + acyl carrier protein + CO2  (cytosol)
   Genes: (g.210315.CDS.3167 or g.210315.CDS.2202) and (g.210315.CDS.3051)

48. 6-methyl-3-oxo-octanoyl-ACPNADP+ oxidoreductase (3OAR6M8), EC 1.1.1.100
   6-methyl-3-oxo-octanoyl-ACP + H+ + NADPH <-> 6-methyl-3-hydroxy-octanoyl-ACP + NADP+  (cytosol)
   Genes: g.210315.CDS.2097 or g.210315.CDS.2939 or g.210315.CDS.2605 or g.210315.CDS.3346

49. 6-methyl-3-hydroxy-octanoyl-ACP hydro-lyase (3HAD6M8), EC 4.2.1.59
   6-methyl-3-hydroxy-octanoyl-ACP -> 6-methyl-trans-oct-2-enoyl-ACP + H2O  (cytosol)
   Genes: g.210315.CDS.2875

50. 6-methyl-trans-oct-2-enoyl-ACPNAD+ oxidoreductase (A-specific) (EAR6M8x), EC 1.3.1.9
   6-methyl-trans-oct-2-enoyl-ACP + H+ + NADH -> 6-methyl-octanoyl-ACP + NAD+  (cytosol)

51. 6-methyl-octanoyl-ACPmalonyl-[acyl-carrier-protein] C-acyltransferase (decarboxylating) (3OAS6M8), EC 2.3.1.41
   6-methyl-octanoyl-ACP + H+ + Malonyl-[acyl-carrier protein] -> 8-methyl-3-oxo-decanoyl-ACP + acyl carrier protein + CO2  (cytosol)
   Genes: (g.210315.CDS.3051) and (g.210315.CDS.3167 or g.210315.CDS.2202)

52. 8-methyl-3-oxo-decanoyl-ACPNADP+ oxidoreductase (3OAR8M10), EC 1.1.1.100
   8-methyl-3-oxo-decanoyl-ACP + H+ + NADPH <-> 8-methyl-3-hydroxy-decanoyl-ACP + NADP+  (cytosol)
   Genes: g.210315.CDS.2605 or g.210315.CDS.3346 or g.210315.CDS.2097 or g.210315.CDS.2939

53. 8-methyl-3-hydroxy-decanoyl-ACP hydro-lyase (3HAD8M10), EC 4.2.1.59
   8-methyl-3-hydroxy-decanoyl-ACP -> 8-methyl-trans-dec-2-enoyl-ACP + H2O  (cytosol)
   Genes: g.210315.CDS.2875

54. 8-methyl-trans-dec-2-enoyl-ACPNAD+ oxidoreductase (A-specific) (EAR8M10x), EC 1.3.1.9
   8-methyl-trans-dec-2-enoyl-ACP + H+ + NADH -> 8-methyl-decanoyl-ACP + NAD+  (cytosol)

55. 8-methyl-decanoyl-ACPmalonyl-[acyl-carrier-protein] C-acyltransferase (decarboxylating) (3OAS8M10), EC 2.3.1.41
   8-methyl-decanoyl-ACP + H+ + Malonyl-[acyl-carrier protein] -> 10-methyl-3-oxo-dodecanoyl-ACP + acyl carrier protein + CO2  (cytosol)
   Genes: (g.210315.CDS.2202 or g.210315.CDS.3167) and (g.210315.CDS.3051)

56. 10-methyl-3-oxo-dodecanoyl-ACPNADP+ oxidoreductase (3OAR10M12), EC 1.1.1.100
   10-methyl-3-oxo-dodecanoyl-ACP + H+ + NADPH <-> 10-methyl-3-hydroxy-dodecanoyl-ACP + NADP+  (cytosol)
   Genes: g.210315.CDS.2939 or g.210315.CDS.2097 or g.210315.CDS.3346 or g.210315.CDS.2605

57. 10-methyl-3-hydroxy-dodecanoyl-ACP hydro-lyase (3HAD10M12), EC 4.2.1.59
   10-methyl-3-hydroxy-dodecanoyl-ACP -> 10-methyl-trans-dodec-2-enoyl-ACP + H2O  (cytosol)
   Genes: g.210315.CDS.2875

58. 10mtddec2eACP[c][e]:nad[c]P+ oxidoreductase (A-specific) (EAR10M12), EC 1.3.1.10
   10-methyl-trans-dodec-2-enoyl-ACP + H+ + NADPH -> 10-methyl-dodecanoyl-ACP + NADP+  (cytosol)

59. 10-methyl-dodecanoyl-ACPmalonyl-[acyl-carrier-protein] C-acyltransferase (decarboxylating) (3OAS10M12), EC 2.3.1.41
   10-methyl-dodecanoyl-ACP + H+ + Malonyl-[acyl-carrier protein] -> 12-methyl-3-oxo-tetra-decanoyl-ACP + acyl carrier protein + CO2  (cytosol)
   Genes: (g.210315.CDS.3051) and (g.210315.CDS.3167 or g.210315.CDS.2202)

60. 12-methyl-3-oxo-tetra-decanoyl-ACPNADP+ oxidoreductase (3OAR12M14), EC 1.1.1.100
   12-methyl-3-oxo-tetra-decanoyl-ACP + H+ + NADPH <-> 12-methyl-3-hydroxy-tetra-decanoyl-ACP + NADP+  (cytosol)
   Genes: g.210315.CDS.2939 or g.210315.CDS.2097 or g.210315.CDS.3346 or g.210315.CDS.2605

61. 12-methyl-3-hydroxy-tetra-decanoyl-ACP hydro-lyase (3HAD12M14), EC 4.2.1.59
   12-methyl-3-hydroxy-tetra-decanoyl-ACP -> 12-methyl-trans-tetra-dec-2-enoyl-ACP + H2O  (cytosol)
   Genes: g.210315.CDS.2875

62. 12-methyl-trans-tetra-dec-2-enoyl-ACPNAD+ oxidoreductase (A-specific) (EAR12M14x), EC 1.3.1.9
   12-methyl-trans-tetra-dec-2-enoyl-ACP + H+ + NADH -> 12-methyl-tetra-decanoyl-ACP + NAD+  (cytosol)

63. 12-methyl-tetra-decanoyl-ACPmalonyl-[acyl-carrier-protein] C-acyltransferase (decarboxylating) (3OAS12M14), EC 2.3.1.41
   12-methyl-tetra-decanoyl-ACP + H+ + Malonyl-[acyl-carrier protein] -> 14-methyl-3-oxo-hexa-decanoyl-ACP + acyl carrier protein + CO2  (cytosol)
   Genes: (g.210315.CDS.3051) and (g.210315.CDS.3167 or g.210315.CDS.2202)

64. 14-methyl-3-oxo-hexa-decanoyl-ACPNADP+ oxidoreductase (3OAR14M16), EC 1.1.1.100
   14-methyl-3-oxo-hexa-decanoyl-ACP + H+ + NADPH <-> 14-methyl-3-hydroxy-hexa-decanoyl-ACP + NADP+  (cytosol)
   Genes: g.210315.CDS.2939 or g.210315.CDS.2097 or g.210315.CDS.3346 or g.210315.CDS.2605

65. 14-methyl-3-hydroxy-hexa-decanoyl-ACP hydro-lyase (3HAD14M16), EC 4.2.1.59
   14-methyl-3-hydroxy-hexa-decanoyl-ACP -> 14-methyl-trans-hexa-dec-2-enoyl-ACP + H2O  (cytosol)
   Genes: g.210315.CDS.2875

66. 14mtpalm2eACP[c][e]:nad[c]P+ oxidoreductase (A-specific) (EAR14M16), EC 1.3.1.10
   14-methyl-trans-hexa-dec-2-enoyl-ACP + H+ + NADPH -> 14-methyl-hexa-decanoyl-ACP + NADP+  (cytosol)

67. 4-methyl-pentanoyl-ACPmalonyl-[acyl-carrier-protein] C-acyltransferase (decarboxylating) (3OAS4M5), EC 2.3.1.41
   4-methyl-pentanoyl-ACP + H+ + Malonyl-[acyl-carrier protein] -> 6-methyl-3-oxo-heptanoyl-ACP + acyl carrier protein + CO2  (cytosol)
   Genes: (g.210315.CDS.3167 or g.210315.CDS.2202) and (g.210315.CDS.3051)

68. 6-methyl-3-oxo-heptanoyl-ACPNADP+ oxidoreductase (3OAR6M7), EC 1.1.1.100
   6-methyl-3-oxo-heptanoyl-ACP + H+ + NADPH <-> 6-methyl-3-hydroxy-heptanoyl-ACP + NADP+  (cytosol)
   Genes: g.210315.CDS.2605 or g.210315.CDS.3346 or g.210315.CDS.2097 or g.210315.CDS.2939

69. 6-methyl-3-hydroxy-heptanoyl-ACP hydro-lyase (3HAD6M7), EC 4.2.1.59
   6-methyl-3-hydroxy-heptanoyl-ACP -> 6-methyl-trans-hept-2-enoyl-ACP + H2O  (cytosol)
   Genes: g.210315.CDS.2875

70. 6-methyl-heptanoyl-ACPmalonyl-[acyl-carrier-protein] C-acyltransferase (decarboxylating) (3OAS6M7), EC 2.3.1.41
   6-methyl-heptanoyl-ACP + H+ + Malonyl-[acyl-carrier protein] -> 8-methyl-3-oxo-nonanoyl-ACP + acyl carrier protein + CO2  (cytosol)
   Genes: (g.210315.CDS.2202 or g.210315.CDS.3167) and (g.210315.CDS.3051)

71. 8-methyl-3-oxo-nonanoyl-ACPNADP+ oxidoreductase (3OAR8M9), EC 1.1.1.100
   8-methyl-3-oxo-nonanoyl-ACP + H+ + NADPH <-> 8-methyl-3-hydroxy-nonanoyl-ACP + NADP+  (cytosol)
   Genes: g.210315.CDS.2097 or g.210315.CDS.2939 or g.210315.CDS.2605 or g.210315.CDS.3346

72. 8-methyl-3-hydroxy-nonanoyl-ACP hydro-lyase (3HAD8M9), EC 4.2.1.59
   8-methyl-3-hydroxy-nonanoyl-ACP -> 8-methyl-trans-non-2-enoyl-ACP + H2O  (cytosol)
   Genes: g.210315.CDS.2875

73. 8-methyl-nonanoyl-ACPmalonyl-[acyl-carrier-protein] C-acyltransferase (decarboxylating) (3OAS8M9), EC 2.3.1.41
   8-methyl-nonanoyl-ACP + H+ + Malonyl-[acyl-carrier protein] -> 10-methyl-3-oxo-undecanoyl-ACP + acyl carrier protein + CO2  (cytosol)
   Genes: (g.210315.CDS.3051) and (g.210315.CDS.2202 or g.210315.CDS.3167)

74. 10-methyl-3-oxo-undecanoyl-ACPNADP+ oxidoreductase (3OAR10M11), EC 1.1.1.100
   10-methyl-3-oxo-undecanoyl-ACP + H+ + NADPH <-> 10-methyl-3-hydroxy-undecanoyl-ACP + NADP+  (cytosol)
   Genes: g.210315.CDS.2605 or g.210315.CDS.3346 or g.210315.CDS.2097 or g.210315.CDS.2939

75. 10-methyl-3-hydroxy-undecanoyl-ACP hydro-lyase (3HAD10M11), EC 4.2.1.59
   10-methyl-3-hydroxy-undecanoyl-ACP -> 10-methyl-trans-undec-2-enoyl-ACP + H2O  (cytosol)
   Genes: g.210315.CDS.2875

76. enoyl-[acyl-carrier-protein] reductase (NADH) (n-C12:1) (EAR121x), EC 1.3.1.9
   H+ + NADH + trans-3-cis-5-dodecenoyl-[acyl-carrier protein] -> cis-dodec-5-enoyl-[acyl-carrier protein] (n-C12:1) + NAD+  (cytosol)

77. 3-oxoacyl-[acyl-carrier-protein] synthase (n-C14:1) (3OAS141), EC 2.3.1.41
   cis-dodec-5-enoyl-[acyl-carrier protein] (n-C12:1) + H+ + Malonyl-[acyl-carrier protein] -> 3-oxo-cis-myristol-7-eoyl-[acyl-carrier protein] + acyl carrier protein + CO2  (cytosol)

78. 3-hydroxyacyl-CoA dehydratase (3-hydroxyisobutyryl-CoA) (ECOAH12), EC 4.2.1.17
   2-Methylprop-2-enoyl-CoA + H2O -> (S)-3-Hydroxyisobutyryl-CoA  (cytosol)
   Genes: ((g.210315.CDS.2180)) or ((g.210315.CDS.2460))

79. 2-Methylprop-2-enoyl-CoA (2-Methylbut-2-enoyl-CoA) (ECOAH9), EC 4.2.1.17
   2-methylcrotonoyl-CoA(4-) + H2O <-> (2S,3S)-3-hydroxy-2-methylbutanoyl-CoA(4-)  (cytosol)
   Genes: ((g.210315.CDS.2460)) or ((g.210315.CDS.2180))

80. 3-hydroxyacyl-CoA dehydrogenase (2-Methylacetoacetyl-CoA) (HACD9), EC 1.1.1.35
   (2S,3S)-3-hydroxy-2-methylbutanoyl-CoA(4-) + NAD+ <-> 2-methylacetoacetyl-CoA(4-) + H+ + NADH  (cytosol)
   Genes: ((g.210315.CDS.2180) and (g.210315.CDS.2460)) or ((g.210315.CDS.2460))

81. fatty-acid--CoA ligase (tetradecanoate) (FACOAL140)
   ATP + CoA + tetradecanoate (n-C14:0) <-> AMP + Diphosphate + Tetradecanoyl-CoA (n-C14:0CoA)  (cytosol)
   Genes: g.210315.CDS.3171 or g.210315.CDS.1839 or g.210315.CDS.354 or g.210315.CDS.1446

82. C160 Fatty Acid Activation (FACOAL160i), EC 6.2.1.3
   ATP + CoA + Hexadecanoate (n-C16:0) -> AMP + Palmitoyl-CoA (n-C16:0CoA) + Diphosphate  (cytosol)
   Genes: g.210315.CDS.3171 or g.210315.CDS.1839 or g.210315.CDS.354 or g.210315.CDS.1446

83. Fatty-Acid- Coenzyme A Ligase (Hexadecenoate) (FACOAL161)
   ATP + CoA + Hexadecenoate (n-C16:1) <-> AMP + Hexadecenoyl-CoA (n-C16:1CoA) + Diphosphate  (cytosol)
   Genes: g.210315.CDS.1446 or g.210315.CDS.354 or g.210315.CDS.1839 or g.210315.CDS.3171

84. C180 Fatty Acid Activation (FACOAL180i), EC 6.2.1.3
   ATP + CoA + octadecanoate (n-C18:0) -> AMP + Diphosphate + Stearoyl-CoA (n-C18:0CoA)  (cytosol)
   Genes: g.210315.CDS.3171 or g.210315.CDS.1446 or g.210315.CDS.354 or g.210315.CDS.1839

85. C181 Fatty Acid Activation (FACOAL181i), EC 6.2.1.3
   ATP + CoA + octadecenoate (n-C18:1) -> AMP + Octadecenoyl-CoA (n-C18:1CoA) + Diphosphate  (cytosol)
   Genes: g.210315.CDS.1839 or g.210315.CDS.354 or g.210315.CDS.1446 or g.210315.CDS.3171

86. fatty-acid--CoA ligase (ANTEISO15) (FACOALAI15), EC 6.2.1.3
   ATP + CoA + Fatty acid (Anteiso-C15:0) <-> fa4coa,Anteiso-C15:0 CoA Anteisopentadecanoyl-CoA + AMP + Diphosphate  (cytosol)
   Genes: g.210315.CDS.1839 or g.210315.CDS.354 or g.210315.CDS.1446 or g.210315.CDS.3171

87. fatty-acid--CoA ligase (ANTEISO17) (FACOALAI17), EC 6.2.1.3
   ATP + CoA + Fatty acid (Anteiso-C17:0) <-> fa12coa,Anteiso-C17:0 CoA Anteisoheptadecanoyl-CoA + AMP + Diphosphate  (cytosol)
   Genes: g.210315.CDS.3171 or g.210315.CDS.354 or g.210315.CDS.1446 or g.210315.CDS.1839

88. fatty-acid--CoA ligase (ISO14) (FACOALI14), EC 6.2.1.3
   ATP + CoA + Fatty acid (Iso-C14:0) <-> AMP + fa1coa,Iso-C14:0 CoA Isotetradecanoyl-CoA + Diphosphate  (cytosol)
   Genes: g.210315.CDS.3171 or g.210315.CDS.1839 or g.210315.CDS.354 or g.210315.CDS.1446

89. fatty-acid--CoA ligase (ISO15) (FACOALI15), EC 6.2.1.3
   ATP + CoA + Fatty acid (Iso-C15:0) <-> AMP + fa3coa,Iso-C15:0 CoA Isopentadecanoyl-CoA + Diphosphate  (cytosol)
   Genes: g.210315.CDS.1839 or g.210315.CDS.354 or g.210315.CDS.1446 or g.210315.CDS.3171

90. fatty-acid--CoA ligase (ISO16) (FACOALI16), EC 6.2.1.3
   ATP + CoA + Fatty acid (iso-C16:0) <-> AMP + fa6coa,Iso-C16:0 CoA Isohexadecanoyl-CoA + Diphosphate  (cytosol)
   Genes: g.210315.CDS.3171 or g.210315.CDS.1839 or g.210315.CDS.1446 or g.210315.CDS.354

91. fatty-acid--CoA ligase (ISO17) (FACOALI17), EC 6.2.1.3
   ATP + CoA + Fatty acid (Iso-C17:0) <-> AMP + fa11coa, Iso-C17:0 CoA Isoheptadecanoyl-CoA + Diphosphate  (cytosol)
   Genes: g.210315.CDS.1839 or g.210315.CDS.354 or g.210315.CDS.1446 or g.210315.CDS.3171

92. 3-hydroxyacyl-CoA dehydrogenase (acetoacetyl-CoA) (HACD1), EC 1.1.1.35
   Acetoacetyl-CoA + H+ + NADH <-> (S)-3-hydroxybutanoyl-CoA(4-) + NAD+  (cytosol)
   Genes: ((g.210315.CDS.2180) and (g.210315.CDS.2460)) or ((g.210315.CDS.2460))

93. 3-hydroxyacyl-CoA dehydratase (3-hydroxybutanoyl-CoA) (ECOAH1), EC 4.2.1.17
   (S)-3-hydroxybutanoyl-CoA(4-) <-> crotonoyl-CoA(4-) + H2O  (cytosol)
   Genes: g.210315.CDS.2460

94. 3-hydroxyacyl-CoA dehydrogenase (3-oxohexanoyl-CoA) (HACD2), EC 1.1.1.35
   3-Oxohexanoyl-CoA + H+ + NADH <-> (S)-3-Hydroxyhexanoyl-CoA + NAD+  (cytosol)
   Genes: ((g.210315.CDS.2180) and (g.210315.CDS.2460)) or ((g.210315.CDS.2460))

95. 3-hydroxyacyl-CoA dehydrogenase (3-oxooctanoyl-CoA) (HACD3), EC 1.1.1.35
   3-Oxooctanoyl-CoA + H+ + NADH <-> (S)-3-Hydroxyoctanoyl-CoA + NAD+  (cytosol)
   Genes: ((g.210315.CDS.2460) and (g.210315.CDS.2180)) or ((g.210315.CDS.2460))

96. 3-hydroxyacyl-CoA dehydratase (3-hydroxyoctanoyl-CoA) (ECOAH3), EC 4.2.1.17
   (S)-3-Hydroxyoctanoyl-CoA <-> H2O + trans-Oct-2-enoyl-CoA  (cytosol)
   Genes: g.210315.CDS.2460

97. 3-hydroxyacyl-CoA dehydrogenase (3-oxodecanoyl-CoA) (HACD4), EC 1.1.1.35
   3-Oxodecanoyl-CoA + H+ + NADH <-> (S)-3-Hydroxydecanoyl-CoA + NAD+  (cytosol)
   Genes: ((g.210315.CDS.2460) and (g.210315.CDS.2180)) or ((g.210315.CDS.2460))

98. 3-hydroxyacyl-CoA dehydratase (3-hydroxydecanoyl-CoA) (ECOAH4), EC 4.2.1.17
   (S)-3-Hydroxydecanoyl-CoA <-> trans-Dec-2-enoyl-CoA + H2O  (cytosol)
   Genes: g.210315.CDS.2460

99. 3-hydroxyacyl-CoA dehydrogenase (3-oxododecanoyl-CoA) (HACD5), EC 1.1.1.35
   3-Oxododecanoyl-CoA + H+ + NADH <-> (S)-3-Hydroxydodecanoyl-CoA + NAD+  (cytosol)
   Genes: ((g.210315.CDS.2180) and (g.210315.CDS.2460)) or ((g.210315.CDS.2460))

100. 3-hydroxyacyl-CoA dehydratase (3-hydroxydodecanoyl-CoA) (ECOAH5), EC 4.2.1.17
   (S)-3-Hydroxydodecanoyl-CoA <-> trans-Dodec-2-enoyl-CoA + H2O  (cytosol)
   Genes: g.210315.CDS.2460

101. 3-hydroxyacyl-CoA dehydrogenase (3-oxotetradecanoyl-CoA) (HACD6), EC 1.1.1.35
   3-Oxotetradecanoyl-CoA + H+ + NADH <-> (S)-3-Hydroxytetradecanoyl-CoA + NAD+  (cytosol)
   Genes: ((g.210315.CDS.2460) and (g.210315.CDS.2180)) or ((g.210315.CDS.2460))

102. 3-hydroxyacyl-CoA dehydratase (3-hydroxytetradecanoyl-CoA) (ECOAH6), EC 4.2.1.17
   (S)-3-Hydroxytetradecanoyl-CoA <-> H2O + trans-Tetradec-2-enoyl-CoA  (cytosol)
   Genes: g.210315.CDS.2460

103. 3-hydroxyacyl-CoA dehydrogenase (3-oxohexadecanoyl-CoA) (HACD7), EC 1.1.1.35
   3-oxopalmitoyl-CoA(4-) + H+ + NADH <-> (S)-3-Hydroxyhexadecanoyl-CoA + NAD+  (cytosol)
   Genes: ((g.210315.CDS.2180) and (g.210315.CDS.2460)) or ((g.210315.CDS.2460))

104. 3-hydroxyacyl-CoA dehydratase (3-hydroxyhexadecanoyl-CoA) (ECOAH7), EC 4.2.1.17
   (S)-3-Hydroxyhexadecanoyl-CoA <-> H2O + trans-Hexadec-2-enoyl-CoA  (cytosol)
   Genes: g.210315.CDS.2460

105. 3-hydroxyadipyl-CoA dehydrogenase (NADH) (HADPCOADH3), EC 1.1.1.35
   (3S)-3-Hydroxyadipyl-CoA + NAD+ -> H+ + NADH + 3-Oxoadipyl-CoA  (cytosol)
   Genes: ((g.210315.CDS.2460) and (g.210315.CDS.2180)) or ((g.210315.CDS.2460))

106. beta-ketoacyl-ACP synthase (KAS14), EC 2.3.1.41
   Acetyl-ACP + H+ + Malonyl-[acyl-carrier protein] -> acyl carrier protein + Acetoacetyl-ACP + CO2  (cytosol)
   Genes: ((g.210315.CDS.3051) and (g.210315.CDS.2202 or g.210315.CDS.3167)) or ((g.210315.CDS.1457))

107. 3-oxoacyl-[acyl-carrier-protein] reductase (n-C4:0) (3OAR40), EC 1.1.1.100
   Acetoacetyl-ACP + H+ + NADPH <-> (3R)-3-Hydroxyacyl-[acyl-carrier protein] + NADP+  (cytosol)
   Genes: g.210315.CDS.2605 or g.210315.CDS.3346 or g.210315.CDS.2097 or g.210315.CDS.2939

108. 3-hydroxyacyl-[acyl-carrier-protein] dehydratase (n-C4:0) (3HAD40), EC 4.2.1.59
   (3R)-3-Hydroxyacyl-[acyl-carrier protein] -> But-2-enoyl-[acyl-carrier protein] + H2O  (cytosol)
   Genes: ((g.210315.CDS.2334)) or ((g.210315.CDS.2875))

109. enoyl-[acyl-carrier-protein] reductase (NADH) (n-C4:0) (EAR40x), EC 1.3.1.9
   But-2-enoyl-[acyl-carrier protein] + H+ + NADH -> Butyryl-ACP (n-C4:0ACP) + NAD+  (cytosol)

110. 3-oxoacyl-[acyl-carrier-protein] synthase (n-C6:0) (3OAS60), EC 2.3.1.41
   Butyryl-ACP (n-C4:0ACP) + H+ + Malonyl-[acyl-carrier protein] -> 3-Oxohexanoyl-[acyl-carrier protein] + acyl carrier protein + CO2  (cytosol)
   Genes: ((g.210315.CDS.2202 or g.210315.CDS.3167) and (g.210315.CDS.3051)) or ((g.210315.CDS.1457))

111. 3-oxoacyl-[acyl-carrier-protein] reductase (n-C6:0) (3OAR60), EC 1.1.1.100
   3-Oxohexanoyl-[acyl-carrier protein] + H+ + NADPH <-> (R)-3-Hydroxyhexanoyl-[acyl-carrier protein] + NADP+  (cytosol)
   Genes: g.210315.CDS.2939 or g.210315.CDS.2097 or g.210315.CDS.3346 or g.210315.CDS.2605

112. 3-hydroxyacyl-[acyl-carrier-protein] dehydratase (n-C6:0) (3HAD60), EC 4.2.1.59
   (R)-3-Hydroxyhexanoyl-[acyl-carrier protein] -> H2O + trans-Hex-2-enoyl-[acyl-carrier protein]  (cytosol)
   Genes: ((g.210315.CDS.2334)) or ((g.210315.CDS.2875))

113. enoyl-[acyl-carrier-protein] reductase (NADH) (n-C6:0) (EAR60x), EC 1.3.1.9
   H+ + NADH + trans-Hex-2-enoyl-[acyl-carrier protein] -> Hexanoyl-ACP (n-C6:0ACP) + NAD+  (cytosol)

114. 3-oxoacyl-[acyl-carrier-protein] synthase (n-C8:0) (3OAS80), EC 2.3.1.41
   H+ + Hexanoyl-ACP (n-C6:0ACP) + Malonyl-[acyl-carrier protein] -> 3-Oxooctanoyl-[acyl-carrier protein] + acyl carrier protein + CO2  (cytosol)
   Genes: ((g.210315.CDS.3051) and (g.210315.CDS.3167 or g.210315.CDS.2202)) or ((g.210315.CDS.1457))

115. 3-oxoacyl-[acyl-carrier-protein] reductase (n-C8:0) (3OAR80), EC 1.1.1.100
   3-Oxooctanoyl-[acyl-carrier protein] + H+ + NADPH <-> (R)-3-Hydroxyoctanoyl-[acyl-carrier protein] + NADP+  (cytosol)
   Genes: g.210315.CDS.2939 or g.210315.CDS.2097 or g.210315.CDS.3346 or g.210315.CDS.2605

116. 3-hydroxyacyl-[acyl-carrier-protein] dehydratase (n-C8:0) (3HAD80), EC 4.2.1.59
   (R)-3-Hydroxyoctanoyl-[acyl-carrier protein] -> H2O + trans-Oct-2-enoyl-[acyl-carrier protein]  (cytosol)
   Genes: ((g.210315.CDS.2334)) or ((g.210315.CDS.2875))

117. enoyl-[acyl-carrier-protein] reductase (NADH) (n-C8:0) (EAR80x), EC 1.3.1.9
   H+ + NADH + trans-Oct-2-enoyl-[acyl-carrier protein] -> NAD+ + Octanoyl-ACP (n-C8:0ACP)  (cytosol)

118. 3-oxoacyl-[acyl-carrier-protein] synthase (n-C10:0) (3OAS100), EC 2.3.1.41
   H+ + Malonyl-[acyl-carrier protein] + Octanoyl-ACP (n-C8:0ACP) -> 3-Oxodecanoyl-[acyl-carrier protein] + acyl carrier protein + CO2  (cytosol)
   Genes: ((g.210315.CDS.3051) and (g.210315.CDS.3167 or g.210315.CDS.2202)) or ((g.210315.CDS.1457))

119. 3-oxoacyl-[acyl-carrier-protein] reductase (n-C10:0) (3OAR100), EC 1.1.1.100
   3-Oxodecanoyl-[acyl-carrier protein] + H+ + NADPH <-> (R)-3-Hydroxydecanoyl-[acyl-carrier protein] + NADP+  (cytosol)
   Genes: g.210315.CDS.3346 or g.210315.CDS.2605 or g.210315.CDS.2939 or g.210315.CDS.2097

120. 3-hydroxyacyl-[acyl-carrier-protein] dehydratase (n-C10:0) (3HAD100), EC 4.2.1.59
   (R)-3-Hydroxydecanoyl-[acyl-carrier protein] -> H2O + trans-Dec-2-enoyl-[acyl-carrier protein]  (cytosol)
   Genes: ((g.210315.CDS.2334)) or ((g.210315.CDS.2875)) or ((g.210315.CDS.2334))

121. enoyl-[acyl-carrier-protein] reductase (NADH) (n-C10:0) (EAR100x), EC 1.3.1.9
   H+ + NADH + trans-Dec-2-enoyl-[acyl-carrier protein] -> Decanoyl-ACP (n-C10:0ACP) + NAD+  (cytosol)

122. 3-oxoacyl-[acyl-carrier-protein] synthase (n-C12:0) (3OAS120), EC 2.3.1.41
   Decanoyl-ACP (n-C10:0ACP) + H+ + Malonyl-[acyl-carrier protein] -> 3-Oxododecanoyl-[acyl-carrier protein] + acyl carrier protein + CO2  (cytosol)
   Genes: ((g.210315.CDS.2202 or g.210315.CDS.3167) and (g.210315.CDS.3051)) or ((g.210315.CDS.1457))

123. 3-oxoacyl-[acyl-carrier-protein] reductase (n-C12:0) (3OAR120), EC 1.1.1.100
   3-Oxododecanoyl-[acyl-carrier protein] + H+ + NADPH <-> (R)-3-Hydroxydodecanoyl-[acyl-carrier protein] + NADP+  (cytosol)
   Genes: g.210315.CDS.2605 or g.210315.CDS.3346 or g.210315.CDS.2097 or g.210315.CDS.2939

124. 3-hydroxyacyl-[acyl-carrier-protein] dehydratase (n-C12:0) (3HAD120), EC 4.2.1.59
   (R)-3-Hydroxydodecanoyl-[acyl-carrier protein] -> H2O + trans-Dodec-2-enoyl-[acyl-carrier protein]  (cytosol)
   Genes: ((g.210315.CDS.2334)) or ((g.210315.CDS.2875)) or ((g.210315.CDS.2334))

125. enoyl-[acyl-carrier-protein] reductase (NADH) (n-C12:0) (EAR120x), EC 1.3.1.9
   H+ + NADH + trans-Dodec-2-enoyl-[acyl-carrier protein] -> Dodecanoyl-ACP (n-C12:0ACP) + NAD+  (cytosol)

126. 3-oxoacyl-[acyl-carrier-protein] synthase (n-C14:0) (3OAS140), EC 2.3.1.41
   Dodecanoyl-ACP (n-C12:0ACP) + H+ + Malonyl-[acyl-carrier protein] -> 3-Oxotetradecanoyl-[acyl-carrier protein] + acyl carrier protein + CO2  (cytosol)
   Genes: ((g.210315.CDS.3167 or g.210315.CDS.2202) and (g.210315.CDS.3051)) or ((g.210315.CDS.1457))

127. 3-oxoacyl-[acyl-carrier-protein] reductase (n-C14:0) (3OAR140), EC 1.1.1.100
   3-Oxotetradecanoyl-[acyl-carrier protein] + H+ + NADPH <-> (R)-3-Hydroxytetradecanoyl-[acyl-carrier protein] + NADP+  (cytosol)
   Genes: g.210315.CDS.2605 or g.210315.CDS.3346 or g.210315.CDS.2097 or g.210315.CDS.2939

128. 3-hydroxyacyl-[acyl-carrier-protein] dehydratase (n-C14:0) (3HAD140), EC 4.2.1.59
   (R)-3-Hydroxytetradecanoyl-[acyl-carrier protein] -> H2O + trans-Tetradec-2-enoyl-[acyl-carrier protein]  (cytosol)
   Genes: ((g.210315.CDS.2334)) or ((g.210315.CDS.2875))

Genes: g.210315.CDS.2334, g.210315.CDS.2875, g.210315.CDS.3346, g.210315.CDS.2605, g.210315.CDS.2939, g.210315.CDS.2097, g.210315.CDS.3051, g.210315.CDS.3167, g.210315.CDS.2202, g.210315.CDS.1457, g.210315.CDS.2460, g.210315.CDS.2180, g.210315.CDS.3171, g.210315.CDS.1839, g.210315.CDS.354, g.210315.CDS.1446